One subsystem of Achromobacter xylosoxidans GCA_023703405.1 (cristalzucsd/Achromobacter_xylosoxidans), a genome-scale metabolic model of Achromobacter xylosoxidans: 16 reactions and 21 genes.
The model file names no subsystems; reactions are grouped by the subsystem or pathway that their identifiers have in BiGG, VMH, KEGG or MetaCyc, so a group may be only a fragment of its pathway.

reaction | equation | compartment | EC | gene rule | PMID
3-isopropylmalate dehydrogenase | NAD+ + 3-Carboxy-2-hydroxy-4-methylpentanoate -> H+ + NADH + 3-Carboxy-4-methyl-2-oxopentanoate | cytoplasm | 1.1.1.85 | G_MCM2575524__46__1 or G_MCM2575256__46__1 | -
2-Oxo-4-methyl-3-carboxypentanoate decarboxylation | H+ + 3-Carboxy-4-methyl-2-oxopentanoate -> 4-Methyl-2-oxopentanoate + CO2 | cytoplasm | 1.1.1.85 | G_MCM2575524__46__1 | -
Leucine transaminase | 4-Methyl-2-oxopentanoate + L-Glutamate <-> 2-Oxoglutarate + L-Leucine | cytoplasm | 2.6.1.42, 2.6.1.6, 2.6.1.67 | G_MCM2569857__46__1 or G_MCM2569555__46__1 | -
Isoleucine transaminase | 2-Oxoglutarate + L-Isoleucine <-> L-Glutamate + (S)-3-Methyl-2-oxopentanoate | cytoplasm | 2.6.1.42 | G_MCM2569857__46__1 or G_MCM2569555__46__1 | -
Valine transaminase | 2-Oxoglutarate + L-Valine <-> L-Glutamate + 3-Methyl-2-oxobutanoate | cytoplasm | 2.6.1.42, 2.6.1.6 | G_MCM2570105__46__1 or G_MCM2569857__46__1 or G_MCM2569857__46__1 | -
2-isopropylmalate synthase | Acetyl-CoA + 3-Methyl-2-oxobutanoate + H2O -> H+ + 3-Carboxy-3-hydroxy-4-methylpentanoate + CoA | cytoplasm | 2.3.3.13 | G_MCM2573134__46__1 or G_MCM2574741__46__1 | -
2-isopropylmalate hydratase | 2-Isopropylmaleate + H2O <-> 3-Carboxy-3-hydroxy-4-methylpentanoate | cytoplasm | 4.2.1.33 | (G_MCM2570208__46__1 or G_MCM2575526__46__1) and (G_MCM2575525__46__1 or G_MCM2570209__46__1) | -
Valine-pyruvate aminotransferase | 3-Methyl-2-oxobutanoate + L-Alanine <-> L-Valine + Pyruvate | cytoplasm | 2.6.1.66 | G_MCM2571852__46__1 | -
2-aceto-2-hydroxybutanoate synthase | H+ + 2-Oxobutanoate + Pyruvate -> (S)-2-Aceto-2-hydroxybutanoate + CO2 | cytoplasm | 2.2.1.6 | (G_MCM2569761__46__1 or G_MCM2569761__46__1) and G_MCM2569760__46__1 | -
Ketol-acid reductoisomerase (2-Acetolactate) | H+ + (S)-2-Aceto-2-hydroxybutanoate + NADPH <-> NADP+ + (R)-2,3-Dihydroxy-3-methylpentanoate | cytoplasm | 1.1.1.86 | G_MCM2569759__46__1 | -
Dihydroxy-acid dehydratase (2,3-dihydroxy-3-methylpentanoate) | (R)-2,3-Dihydroxy-3-methylpentanoate -> H2O + (S)-3-Methyl-2-oxopentanoate | cytoplasm | 4.2.1.9 | G_MCM2571024__46__1 or G_MCM2572428__46__1 or G_MCM2574743__46__1 | -
Acetolactate synthase | H+ + 2 Pyruvate -> (S)-2-Acetolactate + CO2 | cytoplasm | 2.2.1.6 | (G_MCM2569761__46__1 or G_MCM2569761__46__1) and G_MCM2569760__46__1 | -
Ketol-acid reductoisomerase (2,3-dihydroxy-3-methylbutanoate) | (R)-2,3-Dihydroxy-3-methylbutanoate + NADP+ <-> H+ + (S)-2-Acetolactate + NADPH | cytoplasm | 1.1.1.86, 1.1.1.383 | G_MCM2569759__46__1 | -
Dihydroxy-acid dehydratase (2,3-dihydroxy-3-methylbutanoate) | (R)-2,3-Dihydroxy-3-methylbutanoate -> 3-Methyl-2-oxobutanoate + H2O | cytoplasm | 4.2.1.9 | G_MCM2571024__46__1 or G_MCM2572428__46__1 or G_MCM2574743__46__1 | -
3-isopropylmalate dehydratase | 3-Carboxy-2-hydroxy-4-methylpentanoate <-> 2-Isopropylmaleate + H2O | cytoplasm | 4.2.1.33 | (G_MCM2575526__46__1 or G_MCM2570208__46__1) and (G_MCM2575525__46__1 or G_MCM2570209__46__1) | -
L-threonine deaminase | L-Threonine -> Ammonium + 2-Oxobutanoate | cytoplasm | 4.3.1.19 | G_MCM2569753__46__1 or G_MCM2572366__46__1 or G_MCM2572208__46__1 | -

Genes: G_MCM2569857__46__1, G_MCM2569555__46__1, G_MCM2570105__46__1, G_MCM2570208__46__1, G_MCM2575526__46__1, G_MCM2575525__46__1, G_MCM2570209__46__1, G_MCM2569761__46__1, G_MCM2569760__46__1, G_MCM2571024__46__1, G_MCM2572428__46__1, G_MCM2574743__46__1, G_MCM2575524__46__1, G_MCM2575256__46__1, G_MCM2573134__46__1, G_MCM2574741__46__1, G_MCM2569753__46__1, G_MCM2572366__46__1, G_MCM2572208__46__1, G_MCM2571852__46__1, G_MCM2569759__46__1

Subsystem: Valine, leucine, and isoleucine metabolism